AGORA 1.03 Escherichia albertii TW07627: Glyoxylate and dicarboxylate metabolism
Organism: Escherichia albertii TW07627
18 reactions and 21 genes.

1. Formate Dehydrogenase, EC 1.2.1.2
   Formate + Nicotinamide adenine dinucleotide => carbon dioxide + Nicotinamide adenine dinucleotide - reduced  (cytosol)
   Genes: ((g.1841.peg.1039)) or ((g.1841.peg.1840)) or ((g.1841.peg.1321)) or ((g.1841.peg.4728)) or ((g.1841.peg.4085)) or ((g.1841.peg.4132)) or ((g.1841.peg.4321))

2. Glyoxylate synthase, reversible
   Coenzyme A + proton + (S)-malate(2-) <=> Acetyl-CoA + glyoxylate + Water  (cytosol)
   Genes: 502347.3.peg.861

3. hydroxypyruvate isomerase, EC 5.3.1.22
   3-hydroxypyruvate <=> 2-Hydroxy-3-oxopropanoate  (cytosol)
   Genes: g.1841.peg.909

4. tartronate semialdehyde reductase, EC 1.1.1, 1.1.1.60
   2-Hydroxy-3-oxopropanoate + proton + Nicotinamide adenine dinucleotide - reduced <=> D-glycerate + Nicotinamide adenine dinucleotide  (cytosol)
   Genes: ((g.1841.peg.4348 or g.1841.peg.3789)) or ((g.1841.peg.4348 or g.1841.peg.3789))

5. Glycerate Kinase, EC 2.7.1.165, 2.7.1.31
   ATP + D-glycerate => D-Glycerate 2-phosphate + ADP + proton  (cytosol)
   Genes: g.1841.peg.1081 or g.1841.peg.879

6. tartronate semialdehyde reductase, NADP
   2-Hydroxy-3-oxopropanoate + proton + Nicotinamide adenine dinucleotide phosphate - reduced => D-glycerate + Nicotinamide adenine dinucleotide phosphate  (cytosol)
   Genes: ((g.1841.peg.3789 or g.1841.peg.4348)) or ((g.1841.peg.4348 or g.1841.peg.3789))

7. Ketohexokinase (D-Xylulose)
   ATP + D-xylulose => ADP + proton + D-Xylulose 1-phosphate  (cytosol)

8. D-Fructose 1-Phosphate D-Glyceraldehyde-3-Phosphate-Lyase, EC 4.1.2.19
   D-Xylulose 1-phosphate <=> Dihydroxyacetone phosphate + glycolaldehyde  (cytosol)

9. lacaldehyde reductase (S-propane-1,2-diol forming), EC 1.1.1.77
   proton + (S)-lactaldehyde + Nicotinamide adenine dinucleotide - reduced <=> (S)-propane-1,2-diol + Nicotinamide adenine dinucleotide  (cytosol)
   Genes: ((g.1841.peg.926)) or ((g.1841.peg.926))

10. Phosphoglycolate Phosphatase, EC 3.1.3.18
   2-phosphonatoglycolate(3-) + Water => glycolate + hydrogenphosphate  (cytosol)
   Genes: g.1841.peg.3106

11. Glycolate oxidase, EC 1.1.3.15
   glycolate + O2 => glyoxylate + Hydrogen peroxide  (cytosol)
   Genes: g.1841.peg.4423

12. Glycolate oxidase
   glycolate + Ubiquinone-8 => glyoxylate + Ubiquinol-8  (cytosol)
   Genes: (g.1841.peg.4171) and (g.1841.peg.4423) and (g.1841.peg.4783)

13. Glycolate oxidase
   glycolate + Menaquinone 8 => glyoxylate + Menaquinol 8  (cytosol)
   Genes: (g.1841.peg.4783) and (g.1841.peg.4423) and (g.1841.peg.4171)

14. Glycolate oxidase
   2-Demethylmenaquinone 8 + glycolate => 2-Demethylmenaquinol 8 + glyoxylate  (cytosol)
   Genes: (g.1841.peg.4783) and (g.1841.peg.4423) and (g.1841.peg.4171)

15. (R,R)-tartrate carboxy-lyase (D-glycerate-forming), irreversible
   proton + L-tartrate => carbon dioxide + D-glycerate  (cytosol)
   Genes: (g.1841.peg.1245) and (g.1841.peg.1245)

16. L(+)-tartrate dehydratase, EC 4.2.1.32
   L-tartrate => Water + Oxaloacetate  (cytosol)
   Genes: ((g.1841.peg.4194)) or ((g.1841.peg.4744))

17. tartrate dehydrogenase, EC 1.1.1.93
   Nicotinamide adenine dinucleotide + L-tartrate <=> proton + Nicotinamide adenine dinucleotide - reduced + Oxaloglycolate  (cytosol)
   Genes: ((g.1841.peg.1245) and (g.1841.peg.1245)) or ((g.1841.peg.1245))

18. meso-Tartaric acid:NAD+ oxidoreductase, EC 1.1.1.93
   Nicotinamide adenine dinucleotide + meso-Tartrate <=> proton + Nicotinamide adenine dinucleotide - reduced + Oxaloglycolate  (cytosol)
   Genes: ((g.1841.peg.1245) and (g.1841.peg.1245)) or ((g.1841.peg.1245))

Genes: g.1841.peg.1039, g.1841.peg.1840, g.1841.peg.1321, g.1841.peg.4728, g.1841.peg.4085, g.1841.peg.4132, g.1841.peg.4321, 502347.3.peg.861, g.1841.peg.1081, g.1841.peg.879, g.1841.peg.4423, g.1841.peg.4171, g.1841.peg.4783, g.1841.peg.909, g.1841.peg.926, g.1841.peg.3106, g.1841.peg.1245, g.1841.peg.4194, g.1841.peg.4744, g.1841.peg.4348, g.1841.peg.3789